Glyoxylate and dicarboxylate metabolism in Mycobacterium abscessus 3A 0119 R
Subsystem of AGORA2 Mycobacterium abscessus 3A 0119 R, a genome-scale metabolic model of Mycobacterium abscessus 3A 0119 R, version 2.01. It holds 13 reactions and 16 genes.
Reactions are grouped by the subsystem they have in other AGORA2 strains.

1. Formate Dehydrogenase (FDH), EC 1.2.1.2
   Formate + NAD+ => CO2 + NADH  (cytoplasm)
   Genes: HJ97_RS17445 or HJ97_RS20870 or HJ97_RS17450

2. Glyoxylate synthase, reversible (GLXS), EC 2.3.3.9
   CoA + H+ + L-malate <=> Acetyl-CoA + glyoxylate + H2O  (cytoplasm)
   Genes: 1001721.3.2405_45.peg

3. Glyoxylate Oxidase (GLXO1)
   glyoxylate + H2O + NAD+ => 2 H+ + NADH + oxalate(2-)  (cytoplasm)
   Genes: HJ97_RS20975 or HJ97_RS11400 or HJ97_RS19770 or HJ97_RS02790 or HJ97_RS06480 or HJ97_RS02190 or HJ97_RS11960 or HJ97_RS04495

4. Phosphoglycolate Phosphatase (PGLYCP), EC 3.1.3.18
   2-phosphonatoglycolate(3-) + H2O => glycolate + phosphate  (cytoplasm)
   Genes: HJ97_RS16395

5. Glycolate oxidase (GLYCTO1), EC 1.1.3.15
   glycolate + O2 => glyoxylate + Hydrogen peroxide  (cytoplasm)
   Genes: unknown gene and HJ97_RS18865

6. Glycolate oxidase (GLYCTO2), EC 1.1.3.15
   glycolate + Ubiquinone-8 => glyoxylate + Ubiquinol-8  (cytoplasm)
   Genes: unknown gene and HJ97_RS18865 and unknown gene

7. Glycolate oxidase (GLYCTO3), EC 1.1.3.15
   glycolate + Menaquinone 8 => glyoxylate + Menaquinol 8  (cytoplasm)
   Genes: unknown genes and HJ97_RS18865

8. Glycolate oxidase (GLYCTO4), EC 1.1.3.15
   2-Demethylmenaquinone 8 + glycolate => 2-Demethylmenaquinol 8 + glyoxylate  (cytoplasm)
   Genes: unknown genes and HJ97_RS18865

9. (R,R)-tartrate carboxy-lyase (D-glycerate-forming) (TARCGLYL), EC 4.1.1.73
   H+ + L-tartrate <=> CO2 + D-glycerate  (cytoplasm)
   Genes: HJ97_RS03115 and HJ97_RS03115

10. tartronate semialdehyde reductase, NADP (TRSARry), EC 1.1.1.60
   2-Hydroxy-3-oxopropanoate + H+ + NADPH <=> D-glycerate + NADP+  (cytoplasm)
   Genes: HJ97_RS20635

11. tartrate dehydrogenase (TARTRDH), EC 1.1.1.93
   NAD+ + L-tartrate <=> H+ + NADH + Oxaloglycolate  (cytoplasm)
   Genes: HJ97_RS03115 and HJ97_RS03115

12. meso-Tartaric acid:NAD+ oxidoreductase (TARTRDH2), EC 1.1.1.93
   NAD+ + meso-Tartrate <=> H+ + NADH + Oxaloglycolate  (cytoplasm)
   Genes: HJ97_RS03115 and HJ97_RS03115

13. tartronate semialdehyde reductase irreversible (TRSAR)
   2-Hydroxy-3-oxopropanoate + H+ + NADH => D-glycerate + NAD+  (cytoplasm)
   Genes: HJ97_RS20635